One subsystem of KBase model GCF_000007325.1, a genome-scale metabolic model of Fusobacterium nucleatum subsp. nucleatum ATCC 25586: 3 reactions and 3 genes.
The model file names no subsystems; reactions are grouped by the subsystem or pathway that their identifiers have in BiGG, VMH, KEGG or MetaCyc, so a group may be only a fragment of its pathway.

1. UDP-N-acetylmuramate:L-alanine ligase (ADP-forming), EC 6.3.2.8
   ATP + L-Alanine + UDP-MurNAc -> ADP + Phosphate + H+ + UDP-N-acetylmuramoyl-L-alanine  (cytosol)
   Genes: FN1456
   KEGG R03193

2. UDP-N-acetylmuramoyl-L-alanine:D-glutamate ligase(ADP-forming), EC 6.3.2.9
   ATP + D-Glutamate + UDP-N-acetylmuramoyl-L-alanine -> ADP + Phosphate + H+ + UDP-N-acetylmuramoyl-L-alanyl-D-glutamate  (cytosol)
   Genes: FN1458
   KEGG R02783

3. glutamate racemase, EC 5.1.1.3
   L-Glutamate <-> D-Glutamate  (cytosol)
   Genes: FN1161
   KEGG R00260

Genes: FN1456, FN1458, FN1161

Subsystem: D-Glutamine and D-glutamate metabolism